KBase model GCF_001020955.1: Lipopolysaccharide biosynthesis
Organism: Thioalkalivibrio versutus
18 reactions and 12 genes.
The model file names no subsystems; reactions are grouped by the subsystem or pathway that their identifiers have in BiGG, VMH, KEGG or MetaCyc, so a group may be only a fragment of its pathway.

1. phosphoenolpyruvate:D-arabinose-5-phosphate C-(1-carboxyvinyl)transferase (phosphate-hydrolysing, 2-carboxy-2-oxoethyl-forming) (rxn02331_c0), EC 2.5.1.55, 4.1.2.16
   H2O + Phosphoenolpyruvate + D-Arabinose5-phosphate -> Phosphate + 3-Deoxy-D-manno-octulosonate8-phosphate  (cytosol)
   Genes: TVD_RS07155

2. 3-Deoxy-D-manno-octulosonate-8-phosphate 8-phosphohydrolase (rxn02404_c0), EC 3.1.3.45
   H2O + 3-Deoxy-D-manno-octulosonate8-phosphate -> Phosphate + KDO  (cytosol)
   Genes: TVD_RS01900

3. CTP:3-deoxy-D-manno-octulosonate cytidylyltransferase (rxn02405_c0), EC 2.7.7.38
   CTP + KDO -> PPi + H+ + CMP-KDO  (cytosol)
   Genes: TVD_RS04385

4. CMP-3-deoxy-D-manno-oct-2-ulosonate:(KDO)-lipid IVA 3-deoxy-D-manno-oct-2-ulosonate transferase (rxn03439_c0), EC 2.4.99.13
   CMP-KDO + KDO-lipid IV(A) <-> CMP + H+ + kdo2-lipid iva  (cytosol)
   Genes: TVD_RS12185

5. Endotoxin Synthesis (lauroyl transferase) (rxn06865_c0), EC 2.3.1.-, 2.3.1.241
   kdo2-lipid iva + Dodecanoyl-ACP -> Lauroyl-KDO2-lipid IV(A) + ACP  (cytosol)
   Genes: TVD_RS12190 and TVD_RS01325

6. Endotoxin Synthesis (myristoyl transferase) (rxn06848_c0), EC 2.3.1.-
   Lauroyl-KDO2-lipid IV(A) + Myristoyl-ACP -> kdo2-lipid a + ACP  (cytosol)

7. CMP-3-deoxy-D-manno-oct-2-ulosonate:lipid IVA 3-deoxy-D-manno-oct-2-ulosonate transferase (rxn03182_c0), EC 2.4.99.12
   CMP-KDO + Lipid IV(A) <-> CMP + H+ + KDO-lipid IV(A)  (cytosol)
   Genes: TVD_RS12185

8. (R)-3-Hydroxytetradecanoly-[acyl-carrier-protein]:UDP-N-acetyl-glucosamine 3-O-(3-hydroxytetradecanoyl)transferase (rxn06729_c0), EC 2.3.1.129
   UDP-N-acetylglucosamine + H+ + HMA -> UDP-3-O-(beta-hydroxymyristoyl)-N-acetylglucosamine + ACP  (cytosol)
   Genes: TVD_RS07225

9. UDP-3-O-[(3R)-3-hydroxymyristoyl]-N-acetylglucosamine amidohydrolase (rxn03146_c0), EC 3.5.1.108
   H2O + UDP-3-O-(beta-hydroxymyristoyl)-N-acetylglucosamine <-> Acetate + UDP-3-O-(beta-hydroxymyristoyl)-D-glucosamine  (cytosol)
   Genes: TVD_RS02215

10. (3R)-3-hydroxymyristoyl-[acyl-carrier protein]:UDP-3-O-[(3R)-3-hydroxymyristoyl]-alpha-D-glucosamine N-acetyltransferase (rxn06723_c0), EC 2.3.1.191
   UDP-3-O-(beta-hydroxymyristoyl)-D-glucosamine + HMA -> UDP-2,3-bis(3-hydroxytetradecanoyl)glucosamine + ACP  (cytosol)
   Genes: TVD_RS07235

11. UDP-2,3-bis(3-hydroxytetradecanoyl)glucosamine:2,3-bis-(3-hydroxytetradecanoyl)-alpha-D-glucosaminyl-1-phosphate 2,3-bis(3-hydroxytetradecanoyl)-glucosaminyltransferase (rxn03159_c0), EC 2.4.1.182
   UDP-2,3-bis(3-hydroxytetradecanoyl)glucosamine + Lipid X <-> UDP + Lipid A disaccharide  (cytosol)
   Genes: TVD_RS07220

12. ATP:2,3,2',3'-tetrakis(3-hydroxytetradecanoyl)-D-glucosaminyl-beta-D-1,6-glucosaminyl-alpha-phosphate 4-O'-phosphotransferase (rxn03181_c0), EC 2.7.1.130
   ATP + Lipid A disaccharide <-> ADP + H+ + Lipid IV(A)  (cytosol)
   Genes: TVD_RS04375

13. UDP-2,3-bis[(3R)-3-hydroxymyristoyl]-alpha-D-glucosamine 2,3-bis[(3R)-3-hydroxymyristoyl]-beta-D-glucosaminyl 1-phosphate phosphohydrolase (rxn03130_c0), EC 3.6.1.54
   H2O + UDP-2,3-bis(3-hydroxytetradecanoyl)glucosamine -> 2 H+ + UMP + Lipid X  (cytosol)
   Genes: TVD_RS10810

14. D-glycero-beta-D-manno-heptose-7-phosphate aldose-ketose-isomerase (rxn03917_c0), EC 5.3.1.28
   Sedoheptulose7-phosphate -> D-Glycero-D-manno-heptose7-phosphate  (cytosol)

15. ATP:D-glycero-beta-D-manno-heptose 7-phosphate 1-phosphotransferase (rxn03918_c0), EC 2.7.1.167
   ATP + D-Glycero-D-manno-heptose7-phosphate -> ADP + H+ + D-Glycero-D-manno-heptose1-7-bisphosphate  (cytosol)

16. D-glycero-beta-D-manno-heptose 1,7-bisphosphate 7-phosphohydrolase (rxn03919_c0), EC 3.1.3.82
   H2O + D-Glycero-D-manno-heptose1-7-bisphosphate -> Phosphate + D-Glycero-D-manno-heptose1-phosphate  (cytosol)

17. ATP:D-glycero-beta-D-manno-heptose 1-phosphate adenylyltransferase (rxn03916_c0), EC 2.7.7.70
   ATP + D-Glycero-D-manno-heptose1-phosphate -> PPi + ADP-D-glycero-D-manno-heptose  (cytosol)

18. ADP-D-glycero-D-manno-heptose 6-epimerase (rxn03511_c0), EC 5.1.3.20
   ADP-D-glycero-D-manno-heptose -> ADP-L-glycero-D-manno-heptose  (cytosol)